One subsystem of KBase model GCF_001518815.1, a genome-scale metabolic model of Pseudomonas oryzihabitans: 3 reactions and 6 genes.
The model file names no subsystems; reactions are grouped by the subsystem or pathway that their identifiers have in BiGG, VMH, KEGG or MetaCyc, so a group may be only a fragment of its pathway.

1. fumarate reductase, EC 1.3.99.1
   Fumarate + 2-Demethylmenaquinol 8 <=> Succinate + 2-Demethylmenaquinone 8  (cytosol)
   Genes: APT59_RS06970 or (APT59_RS06960 and APT59_RS06965) or (APT59_RS06975 and APT59_RS06970)

2. fumarate reductase, EC 1.3.99.1
   Fumarate + Menaquinol 8 <=> Succinate + Menaquinone 8  (cytosol)
   Genes: APT59_RS06970 or (APT59_RS06960 and APT59_RS06965) or (APT59_RS06975 and APT59_RS06970)

3. Malate dehydrogenase (menaquinone 8 as acceptor), EC 1.1.99.16
   L-Malate + Menaquinone 8 => Oxaloacetate + Menaquinol 8  (cytosol)
   Genes: APT59_RS11440 and APT59_RS04930

Subsystem: Citric Acid Cycle